One subsystem of 1_base (AuReMe/MeneVal), a genome-scale metabolic model of an organism or community that the file does not name: 4 reactions and 6 genes.

1. Catalase HPII
   2 hydrogen peroxide => 2 H2O + dioxygen  (cytosol)
   Genes: (c2131) or (c4900)

2. Glutathione:hydrogen-peroxide oxidoreductase
   2 glutathione + hydrogen peroxide => glutathione disulfide + 2 H2O  (cytosol)
   Genes: c2106

3. Fenton reaction
   Fe2+ + hydrogen peroxide => hydroxyl radical + OH- + Fe3+  (cytosol)

4. Superoxide dismutase [Cu-Zn] precursor
   2 superoxide + 2 H+ => hydrogen peroxide + dioxygen  (cytosol)
   Genes: (c4859) or (c2050) or (c2038)

Genes: c2131, c4900, c2106, c4859, c2050, c2038

Subsystem: reactive oxygen species degradation